KBase model GCF_001021065.1: Histidine metabolism
Organism: Corynebacterium uterequi
11 reactions and 13 genes.
The model file names no subsystems; reactions are grouped by the subsystem or pathway that their identifiers have in BiGG, VMH, KEGG or MetaCyc, so a group may be only a fragment of its pathway.

- 2-Oxoglutarate + L-histidinol-phosphate <=> L-Glutamate + imidazole acetol-phosphate in the cytosol. 5-Amino-2-oxopentanoate:2-oxoglutarate aminotransferase (EC 2.6.1.9), encoded by CUTER_RS07040 and CUTER_RS00530.
- ATP + PRPP => PPi + H+ + Phosphoribosyl-ATP in the cytosol. 1-(5-phospho-D-ribosyl)-ATP:diphosphate phospho-alpha-D-ribosyl-transferase (EC 2.4.2.17), encoded by CUTER_RS05390.
- H2O + Phosphoribosyl-ATP => PPi + 2 H+ + Phosphoribosyl-AMP in the cytosol. Phosphoribosyl-ATP pyrophosphohydrolase (EC 3.6.1.31), encoded by CUTER_RS07005 and CUTER_RS05395.
- H2O + Phosphoribosyl-AMP <=> phosphoribosylformiminoaicar-phosphate in the cytosol. 1-(5-phospho-D-ribosyl)-AMP 1,6-hydrolase (EC 3.5.4.19), encoded by CUTER_RS07005 and CUTER_RS05395.
- H+ + phosphoribosylformiminoaicar-phosphate <=> phosphoribulosylformimino-AICAR-phosphate in the cytosol. N-(5'-Phospho-D-ribosylformimino)-5-amino-1- (5''-phospho-D-ribosyl)-4-imidazolecarboxamide ketol-isomerase (EC 5.3.1.16), encoded by CUTER_RS07020.
- L-Glutamine + phosphoribulosylformimino-AICAR-phosphate => L-Glutamate + 2 H+ + D-erythro-imidazol-glycerol-phosphate + AICAR in the cytosol. Imidazole-glycerol-3-phosphate synthase (EC 2.4.2.-, 4.1.3.-, 4.3.2.10), encoded by CUTER_RS07010 and CUTER_RS07025.
- D-erythro-imidazol-glycerol-phosphate => H2O + imidazole acetol-phosphate in the cytosol. D-erythro-1-(Imidazol-4-yl)glycerol 3-phosphate hydro-lyase (EC 4.2.1.19), encoded by CUTER_RS07035.
- H2O + L-histidinol-phosphate => Phosphate + L-Histidinol in the cytosol. L-Histidinol-phosphate phosphohydrolase (EC 3.1.3.15), encoded by CUTER_RS02830 and CUTER_RS07015.
- NAD + L-Histidinol <=> NADH + H+ + L-Histidinal in the cytosol. L-Histidinol:NAD+ oxidoreductase (EC 1.1.1.23), encoded by CUTER_RS07045.
- H2O + NAD + L-Histidinal => NADH + 2 H+ + L-Histidine in the cytosol. L-Histidinal:NAD+ oxidoreductase (EC 1.1.1.23), encoded by CUTER_RS07045.
- H2O + NAD + Imidazole acetaldehyde => NADH + 2 H+ + 4-Imidazoleacetate in the cytosol. Imidazole acetaldehyde:NAD+ oxidoreductase (EC 1.2.1.3), encoded by CUTER_RS00275.